1319.3 (emmamglass/PATHGENN): Fatty acid elongation
Organism: Streptococcus sp. 'group B'
15 reactions and 3 genes.
The model file names no subsystems; reactions are grouped by the subsystem or pathway that their identifiers have in BiGG, VMH, KEGG or MetaCyc, so a group may be only a fragment of its pathway.
Gene identifiers with a prefix, such as dex:HWD60_13890, appear to be sequence matches in KEGG and can belong to other species.

- (S)-3-Hydroxyacyl-CoA ⇌ trans-2-Enoyl-CoA + H2O in the cytosol. (3S)-3-Hydroxyacyl-CoA hydro-lyase (EC 4.2.1.-, 4.2.1.134, 4.2.1.17), encoded by dex:HWD60_13890.
- Butyryl-CoA + Acetyl-CoA ⇌ 3-Oxohexanoyl-CoA + CoA in the cytosol. Acetyl-Coa C-Acyltransferase, Putative / 3-Ketoacyl-Coa Thiolase, Putative (EC 2.3.1.16, 2.3.1.9), encoded by sagt:GBSCOH1_0450.
- NADH + H+ + 3-Oxohexanoyl-CoA ⇌ NAD + (S)-Hydroxyhexanoyl-CoA in the cytosol. 3-Hydroxyacyl-Coa Dehydrogenase (C6:0) (EC 1.1.1.211, 1.1.1.35), encoded by sagt:GBSCOH1_1524.
- (S)-Hydroxyhexanoyl-CoA ⇌ (2E)-Hexenoyl-CoA + H2O in the cytosol. Enoyl-Coa Hydratase (C6:0) (EC 4.2.1.-, 4.2.1.17, 4.2.1.74), encoded by dex:HWD60_13890.
- 3-Oxopalmitoyl-CoA + NADH + H+ ⇌ NAD + (S)-3-Hydroxyhexadecanoyl-CoA in the cytosol. 3-Hydroxyacyl-Coa Dehydrogenase (C16:0) (EC 1.1.1.211, 1.1.1.35), encoded by sagt:GBSCOH1_1524.
- (S)-3-Hydroxyhexadecanoyl-CoA ⇌ (2E)-Hexadecenoyl-CoA + H2O in the cytosol. Enoyl-Coa Hydratase (C16:0) (EC 4.2.1.17, 4.2.1.74), encoded by dex:HWD60_13890.
- 3-Oxooctanoyl-CoA + NADH + H+ ⇌ NAD + (S)-Hydroxyoctanoyl-CoA in the cytosol. 3-Hydroxyacyl-Coa Dehydrogenase (C8:0) (EC 1.1.1.211, 1.1.1.35), encoded by sagt:GBSCOH1_1524.
- (S)-Hydroxyoctanoyl-CoA ⇌ (2E)-Octenoyl-CoA + H2O in the cytosol. Enoyl-Coa Hydratase (C8:0) (EC 4.2.1.17, 4.2.1.74), encoded by dex:HWD60_13890.
- (S)-3-Hydroxyacyl-CoA + NAD ⇌ 3-Oxoacyl-CoA + NADH + H+ in the cytosol. (3S)-3-Hydroxyacyl-CoA:NAD+ oxidoreductase (EC 1.1.1.-, 1.1.1.211, 1.1.1.35), encoded by sagt:GBSCOH1_1524.
- 3-Oxodecanoyl-CoA + NADH + H+ ⇌ NAD + (S)-Hydroxydecanoyl-CoA in the cytosol. 3-Hydroxyacyl-Coa Dehydrogenase (C10:0) (EC 1.1.1.211, 1.1.1.35), encoded by sagt:GBSCOH1_1524.
- (S)-Hydroxydecanoyl-CoA ⇌ (2E)-Decenoyl-CoA + H2O in the cytosol. Enoyl-Coa Hydratase (C10:0) (EC 4.2.1.17, 4.2.1.74), encoded by dex:HWD60_13890.
- 3-Oxododecanoyl-CoA + NADH + H+ ⇌ NAD + (S)-3-Hydroxydodecanoyl-CoA in the cytosol. 3-Hydroxyacyl-Coa Dehydrogenase (C12:0) (EC 1.1.1.211, 1.1.1.35), encoded by sagt:GBSCOH1_1524.
- (S)-3-Hydroxydodecanoyl-CoA ⇌ (2E)-Dodecenoyl-CoA + H2O in the cytosol. Enoyl-Coa Hydratase (C12:0) (EC 4.2.1.17, 4.2.1.74), encoded by dex:HWD60_13890.
- 3-Oxotetradecanoyl-CoA + NADH + H+ ⇌ NAD + (S)-3-Hydroxytetradecanoyl-CoA in the cytosol. 3-Hydroxyacyl-Coa Dehydrogenase (C14:0) (EC 1.1.1.211, 1.1.1.35), encoded by sagt:GBSCOH1_1524.
- (S)-3-Hydroxytetradecanoyl-CoA ⇌ (2E)-Tetradecenoyl-CoA + H2O in the cytosol. Enoyl-Coa Hydratase (C14:0) (EC 4.2.1.17, 4.2.1.74), encoded by dex:HWD60_13890.